One subsystem of EMBL GEMs Papillibacter cinnamivorans DSM 12816, a genome-scale metabolic model of Papillibacter cinnamivorans DSM 12816: 11 reactions and 8 genes.
The model file names no subsystems; reactions are grouped by the subsystem or pathway that their identifiers have in BiGG, VMH, KEGG or MetaCyc, so a group may be only a fragment of its pathway.

- D-Alanyl-D-alanine + H2O -> 2 D-Alanine in the cytosol. D-alanine-D-alanine dipeptidase (EC 3.4.13.22), encoded by WP_084234728.1.
- H2O + Two disacharide linked murein units, tetrapeptide corsslinked tetrapeptide (A2pm->D-ala) (middle of chain) -> Two linked disacharide tetrapeptide murein units (uncrosslinked, middle of chain) in the periplasm. Murein D,D-endopeptidase (murein4px4p) (periplasm), no gene assigned.
- Two linked disacharide tetrapeptide murein units (uncrosslinked, middle of chain) -> 2 N-Acetyl-D-glucosamine(anhydrous)N-Acetylmuramyl-tetrapeptide in the periplasm. Murein lytic transglycosylase (murein4p4p) (periplasm), no gene assigned.
- N-Acetyl-D-glucosamine(anhydrous)N-Acetylmuramyl-tetrapeptide + H2O -> L-alanine-D-glutamate-meso-2,6-diaminoheptanedioate-D-alanine + N-Acetyl-D-glucosamine(anhydrous)N-Acetylmuramic acid in the periplasm. N-Acetyl-D-glucosamine(anhydrous)N-Acetylmuramyl-tetrapeptide amidase (periplasm), encoded by WP_084233961.1.
- H2O + Two disacharide linked murein units, pentapeptide corsslinked tripeptide (A2pm->A2pm) (middle of chain) -> Two linked disacharide pentapeptide and tripeptide murein units (uncrosslinked, middle of chain) in the periplasm. Murein L,D-endopeptidase (murein5px3p) (periplasm), encoded by WP_084233652.1 or WP_084234124.1 or WP_084234230.1 or WP_084234481.1 or WP_084235587.1.
- Two linked disacharide tripeptide murein units (uncrosslinked, middle of chain) -> 2 N-Acetyl-D-glucosamine(anhydrous)N-Acetylmuramyl-tripeptide in the periplasm. Murein lytic transglycosylase (murein3p3p) (periplasm), no gene assigned.
- N-Acetyl-D-glucosamine(anhydrous)N-Acetylmuramyl-tripeptide + H2O -> L-alanine-D-glutamate-meso-2,6-diaminoheptanedioate + N-Acetyl-D-glucosamine(anhydrous)N-Acetylmuramic acid in the periplasm. N-Acetyl-D-glucosamine(anhydrous)N-Acetylmuramyl-tripeptide amidase (periplasm), encoded by WP_084233961.1.
- ATP [cytosol] + H2O [cytosol] + L-alanine-D-glutamate-meso-2,6-diaminoheptanedioate [periplasm] -> L-alanine-D-glutamate-meso-2,6-diaminoheptanedioate [cytosol] + ADP [cytosol] + H+ [cytosol] + Phosphate [cytosol]. Tripeptide (LalaDgluMdap) transport via ABC system (periplasm), no gene assigned.
- L-alanine-D-glutamate-meso-2,6-diaminoheptanedioate + H2O -> Meso-2,6-Diaminoheptanedioate + L-alanine-D-glutamate in the cytosol. L-alanyl-gamma-D-glutamyl-meso-diaminopimelate hydrolase, no gene assigned.
- L-alanine-D-glutamate <-> L-alanine-L-glutamate in the cytosol. L-alanyl-gamma-glutamate epimerase (EC 5.1.1.20), no gene assigned.
- L-alanine-L-glutamate + H2O -> L-Alanine + L-Glutamate in the cytosol. L-alanyl-gamma-L-glutamate peptidase (EC 3.4.13.18), encoded by WP_084234642.1.

Subsystem: Murein Recycling